Aminobenzoate degradation in Listeria monocytogenes serotype 1/2a str. 95-0093
Subsystem of 1196177.3 (emmamglass/PATHGENN), a genome-scale metabolic model of Listeria monocytogenes serotype 1/2a str. 95-0093. It holds 5 reactions and 10 genes.
The model file names no subsystems; reactions are grouped by the subsystem or pathway that their identifiers have in BiGG, VMH, KEGG or MetaCyc, so a group may be only a fragment of its pathway.
The model names genes by KEGG entries, such as lmo:lmo2401. These are probably homologs, not this organism's own genes.

1. 4-Nitrophenylphosphatase (rxn27618_c), EC 3.1.3.1, 3.1.3.2, 3.1.3.41
   H2O + 4-Nitrophenyl phosphate <-> PNP + Phosphate  (cytosol)
   Genes: lmo:lmo2401 or salr:FQU85_09145

2. Acylamide aminohydrolase (rxn03869_c), EC 3.5.1.4
   Benzamide + H2O -> Benzoate + NH3  (cytosol)
   Genes: lmn:LM5578_0257 or fbt:D770_25305 or lmn:LM5578_0928 or lagg:B0E33_10030

3. vanillin:NAD oxidoreductase (rxn03969_c), EC 1.2.1.67
   Vanillin + H2O + NAD <-> Vanillate + NADH + 2 H+  (cytosol)
   Genes: pstg:E8M01_18255 or phr:C6569_00880

4. rxn07541 (rxn07541_c), EC 1.7.1.-
   o-Nitrobenzoate + 2 NADPH + 2 H+ <-> o-Hydroxylaminobenzoate + H2O + 2 NADP  (cytosol)
   Genes: ag:BAF56676

5. Benzoyl phosphate phosphohydrolase (rxn01034_c), EC 3.6.1.7
   Benzoyl phosphate + H2O -> Phosphate + H+ + Benzoate  (cytosol)
   Genes: lmo:lmo1381